A KEGG organism pathway
Organism: Nostoc sp. PCC 7524 (Prokaryotes > Bacteria > Cyanobacteriota > Nostoc)
Projected from a reference pathway through KEGG orthologs, so not all of it need apply to this organism.

Reactions:
Glucosylceramide => N-Acylsphingosine. Glucosylceramide + H2O <=> D-Glucose + N-Acylsphingosine (R01498, EC 3.2.1.45). Catalysed by non-lysosomal glucosylceramidase: Nos7524_0082.
D-Glucosylsphingosine => Sphingosine. D-Glucosylsphingosine + H2O <=> D-Glucose + Sphingosine (R13178, EC 3.2.1.45). Catalysed by non-lysosomal glucosylceramidase: Nos7524_0082.

Name of this pathway: Sphingolipid metabolism - Nostoc sp. PCC 7524
KEGG pathway nop00600
Class: Metabolism > Lipid metabolism
